bin1.mdl (vicru93/Community-scale-metabolic-modelling-in-AD), a genome-scale metabolic model of an organism or community that the file does not name: subsystems with one or two reactions
The model file names no subsystems; reactions are grouped by the subsystem or pathway that their identifiers have in BiGG, VMH, KEGG or MetaCyc, so a group may be only a fragment of its pathway.

Amino Acid Metabolism
1. aminopeptidase (rxn12637_c0), EC 3.4.13.18
   H2O + gly-asp-L ⇌ Glycine + L-Aspartate  (cytosol)
   Genes: (bin1.fa_assembly.RAST.CDS.462_mRNA and bin1.fa_assembly.RAST.CDS.462) or (bin1.fa_assembly.RAST.CDS.1803_mRNA and bin1.fa_assembly.RAST.CDS.1803)
2. methionyl aminopeptidase (rxn12634_c0)
   H2O + gly-glu-L ⇌ L-Glutamate + Glycine  (cytosol)
   Genes: (bin1.fa_assembly.RAST.CDS.462_mRNA and bin1.fa_assembly.RAST.CDS.462) or (bin1.fa_assembly.RAST.CDS.1803_mRNA and bin1.fa_assembly.RAST.CDS.1803)

Oxidative Phosphorylation
1. succinate dehyrdogenase (rxn10126_c0)
   FADH2 + Ubiquinone-8 → FAD + H+ + Ubiquinol-8  (cytosol)
   Genes: bin1.fa_assembly.RAST.CDS.1876_mRNA and bin1.fa_assembly.RAST.CDS.1876

(aminomethyl)phosphonate degradation
1. diphosphate phosphohydrolase (rxn00001_c0), EC 3.6.1.1
   H2O + PPi → 2 Phosphate + H+  (cytosol)
   Genes: bin1.fa_assembly.RAST.CDS.643 and bin1.fa_assembly.RAST.CDS.643_mRNA

Transport, Endoplasmic Reticular
1. H2Ot5 (rxn05319_c0)
   H2O [extracellular space] ⇌ H2O [cytosol]
   Genes: bin1.fa_assembly.RAST.CDS.1625 and bin1.fa_assembly.RAST.CDS.1625_mRNA

Phenylalanine metabolism
1. acetaldehyde:NAD+ oxidoreductase (CoA-acetylating) (rxn00171_c0), EC 1.2.1.10
   NAD + CoA + Acetaldehyde ⇌ NADH + Acetyl-CoA + H+  (cytosol)
   Genes: bin1.fa_assembly.RAST.CDS.491 or bin1.fa_assembly.RAST.CDS.491
2. L-Phenylalanine:2-oxoglutarate aminotransferase (rxn00493_c0), EC 2.6.1.5, 2.6.1.9, 2.6.1.1, 2.6.1.58, 2.6.1.57
   2-Oxoglutarate + L-Phenylalanine ⇌ L-Glutamate + Phenylpyruvate  (cytosol)
   Genes: (bin1.fa_assembly.RAST.CDS.225 and bin1.fa_assembly.RAST.CDS.365) or bin1.fa_assembly.RAST.CDS.225 or bin1.fa_assembly.RAST.CDS.365

Fatty Acid Degradation
1. Acetyl-CoA:acetyl-CoA C-acetyltransferase (rxn00178_c0), EC 2.3.1.9
   2 Acetyl-CoA ⇌ CoA + Acetoacetyl-CoA  (cytosol)
   Genes: bin1.fa_assembly.RAST.CDS.1929 or bin1.fa_assembly.RAST.CDS.1929

Transport, Peroxisomal
1. Ammonia transport via diffusion (rxn05466_c0)
   NH3 [extracellular space] ⇌ NH3 [cytosol]
   Genes: bin1.fa_assembly.RAST.CDS.1616 and bin1.fa_assembly.RAST.CDS.1616_mRNA

L-lysine biosynthesis I
1. L-Aspartate-4-semialdehyde hydro-lyase (adding pyruvate and cyclizing) (rxn01644_c0), EC 4.2.1.52
   Pyruvate + L-Aspartate4-semialdehyde → 2 H2O + H+ + Dihydrodipicolinate  (cytosol)
   Genes: bin1.fa_assembly.RAST.CDS.1464 and bin1.fa_assembly.RAST.CDS.1464_mRNA

Peptidoglycan Metabolism
1. Undecaprenyl-diphospho-N-acetylmuramoyl-(N-acetylglucosamine)- (rxn03406_c0), EC 6.3.1.2
   ATP + NH3 + Undecaprenyl-diphospho-N-acetylmuramoyl-(N-acetylglucosamine)-L-alanyl-D-glutamyl-L-lysyl-D-alanyl-D-alanine → ADP + Phosphate + H+ + Undecaprenyl-diphospho-N-acetylmuramoyl-(N-acetylglucosamine)-L-alanyl-D-glutaminyl-L-lysyl-D-alanyl-D-alanine  (cytosol)
   Genes: bin1.fa_assembly.RAST.CDS.1902_mRNA and bin1.fa_assembly.RAST.CDS.501 and bin1.fa_assembly.RAST.CDS.27 and bin1.fa_assembly.RAST.CDS.501_mRNA and bin1.fa_assembly.RAST.CDS.564_mRNA and bin1.fa_assembly.RAST.CDS.564 and bin1.fa_assembly.RAST.CDS.27_mRNA and bin1.fa_assembly.RAST.CDS.1902

Synthesis and degradation of ketone bodies
1. acetyl-CoA:acetoacetyl-CoA C-acetyltransferase (thioester-hydrolysing, carboxymethyl-forming) (rxn01454_c0), EC 2.3.3.10, 4.1.3.5
   H2O + Acetyl-CoA + Acetoacetyl-CoA → CoA + H+ + HMG-CoA  (cytosol)
   Genes: bin1.fa_assembly.RAST.CDS.1250_mRNA and bin1.fa_assembly.RAST.CDS.1250

Biotin metabolism
1. Biotin:CoA ligase (AMP-forming) (rxn00792_c0), EC 6.3.4.15, 6.3.4.10, 6.2.1.11, 6.3.4.9, 6.3.4.11
   ATP + BIOT → PPi + Biotinyl-5-AMP  (cytosol)
   Genes: bin1.fa_assembly.RAST.CDS.1665
2. Biotinyl-5'-AMP:apo-[carboxylase] ligase (AMP-forming) (rxn06864_c0), EC 6.3.4.15, 6.3.4.10, 6.3.4.9, 6.3.4.11
   Biotinyl-5-AMP + Apo-[carboxylase] ⇌ AMP + H+ + Holo-[carboxylase]  (cytosol)
   Genes: bin1.fa_assembly.RAST.CDS.1665

superoxide radicals degradation
1. Superoxide:superoxide oxidoreductase (rxn00206_c0), EC 1.15.1.1
   O2 + H2O2 → 2 H+ + 2 O2-  (cytosol)
   Genes: bin1.fa_assembly.RAST.CDS.1705 and bin1.fa_assembly.RAST.CDS.1705_mRNA

Galactose metabolism
1. UDPglucose 4-epimerase (rxn00214_c0), EC 5.1.3.2
   UDP-glucose ⇌ UDP-galactose  (cytosol)
   Genes: bin1.fa_assembly.RAST.CDS.918 and bin1.fa_assembly.RAST.CDS.1476 and bin1.fa_assembly.RAST.CDS.918_mRNA and bin1.fa_assembly.RAST.CDS.1476_mRNA

Ubiquinone and other terpenoid-quinone biosynthesis
1. L-Tyrosine:2-oxoglutarate aminotransferase (rxn00527_c0), EC 2.6.1.57, 2.6.1.5, 2.6.1.1, 2.6.1.9
   2-Oxoglutarate + L-Tyrosine ⇌ L-Glutamate + p-hydroxyphenylpyruvate  (cytosol)
   Genes: (bin1.fa_assembly.RAST.CDS.225 and bin1.fa_assembly.RAST.CDS.365) or bin1.fa_assembly.RAST.CDS.225 or bin1.fa_assembly.RAST.CDS.365

Citric Acid Cycle
1. fumarate reductase (rxn08527_c0), EC 1.3.99.1
   Fumarate + Menaquinol 8 ⇌ Succinate + Menaquinone 8  (cytosol)
   Genes: bin1.fa_assembly.RAST.CDS.1876_mRNA and bin1.fa_assembly.RAST.CDS.1876
2. fumarate reductase (rxn08528_c0), EC 1.3.99.1
   Fumarate + 2-Demethylmenaquinol 8 ⇌ Succinate + 2-Demethylmenaquinone 8  (cytosol)
   Genes: bin1.fa_assembly.RAST.CDS.1876_mRNA and bin1.fa_assembly.RAST.CDS.1876

Fatty acid activation
1. fatty-acid--CoA ligase (hexadecenoate), peroxisomal (rxn09450_c0)
   ATP + CoA + hexadecenoate → PPi + AMP + Hexadecenoyl-CoA  (cytosol)
   Genes: bin1.fa_assembly.RAST.CDS.1210_mRNA and bin1.fa_assembly.RAST.CDS.1982 and bin1.fa_assembly.RAST.CDS.1982_mRNA and bin1.fa_assembly.RAST.CDS.1210 and bin1.fa_assembly.RAST.CDS.241_mRNA and bin1.fa_assembly.RAST.CDS.241
2. fatty-acid--CoA ligase (octadecenoate) (rxn09448_c0)
   ATP + CoA + octadecenoate → PPi + AMP + Octadecenoyl-CoA  (cytosol)
   Genes: bin1.fa_assembly.RAST.CDS.1210_mRNA and bin1.fa_assembly.RAST.CDS.1982 and bin1.fa_assembly.RAST.CDS.1982_mRNA and bin1.fa_assembly.RAST.CDS.1210 and bin1.fa_assembly.RAST.CDS.241_mRNA and bin1.fa_assembly.RAST.CDS.241

Glutathione metabolism
1. L-cysteinylglycine dipeptidase (rxn00650_c0), EC 3.4.11.1, 3.4.13.-, 3.4.11.23, 3.4.11.2, 3.4.13.18
   H2O + Cys-Gly ⇌ Glycine + L-Cysteine  (cytosol)
   Genes: bin1.fa_assembly.RAST.CDS.1803_mRNA and bin1.fa_assembly.RAST.CDS.1803

Tyrosine metabolism
1. 4-fumarylacetoacetate fumarylhydrolase (rxn00993_c0), EC 3.7.1.2
   H+ + Fumarate + Acetoacetate ⇌ H2O + Fumarylacetoacetate  (cytosol)
   Genes: bin1.fa_assembly.RAST.CDS.1956_mRNA and bin1.fa_assembly.RAST.CDS.1956
2. L-tyrosine carboxy-lyase (tyramine-forming) (rxn00529_c0), EC 4.1.1.28, 4.1.1.25
   H+ + L-Tyrosine → CO2 + Tyramine  (cytosol)
   Genes: bin1.fa_assembly.RAST.CDS.1350_mRNA and bin1.fa_assembly.RAST.CDS.1350

adenosylcobalamin biosynthesis II (aerobic)
1. S-adenosyl-L-methionine:uroporphyrinogen-III C-methyltransferase (rxn05005_c0), EC 2.1.1.107
   S-Adenosyl-L-methionine + UroporphyrinogenIII ⇌ S-Adenosyl-homocysteine + H+ + Precorrin 1  (cytosol)
   Genes: bin1.fa_assembly.RAST.CDS.1974_mRNA and bin1.fa_assembly.RAST.CDS.1974
2. S-adenosyl-L-methionine:precorrin-1 C-methyltransferase (rxn05006_c0), EC 2.1.1.107
   S-Adenosyl-L-methionine + Precorrin 1 ⇌ S-Adenosyl-homocysteine + Precorrin 2  (cytosol)
   Genes: bin1.fa_assembly.RAST.CDS.1974_mRNA and bin1.fa_assembly.RAST.CDS.1974

Fatty acid biosynthesis
1. Palmitate:CoA ligase (AMP-forming) (rxn00947_c0), EC 6.2.1.3
   ATP + CoA + Palmitate → PPi + AMP + H+ + Palmitoyl-CoA  (cytosol)
   Genes: bin1.fa_assembly.RAST.CDS.1210_mRNA and bin1.fa_assembly.RAST.CDS.1982 and bin1.fa_assembly.RAST.CDS.1982_mRNA and bin1.fa_assembly.RAST.CDS.1210 and bin1.fa_assembly.RAST.CDS.241_mRNA and bin1.fa_assembly.RAST.CDS.241

Butanoate metabolism
1. Acetoacetate:CoA ligase (AMP-forming) (rxn00988_c0), EC 6.2.1.16
   ATP + CoA + Acetoacetate → PPi + AMP + H+ + Acetoacetyl-CoA  (cytosol)
   Genes: bin1.fa_assembly.RAST.CDS.1210_mRNA and bin1.fa_assembly.RAST.CDS.1982 and bin1.fa_assembly.RAST.CDS.1982_mRNA and bin1.fa_assembly.RAST.CDS.1210 and bin1.fa_assembly.RAST.CDS.241_mRNA and bin1.fa_assembly.RAST.CDS.241
2. (S)-2-Hydroxy-2-methyl-3-oxobutanoate carboxy-lyase (rxn15383_c0), EC 4.1.1.5
   H+ + (2S)-2-hydroxy-2-methyl-3-oxobutanoate → CO2 + (-)-acetoin  (cytosol)
   Genes: bin1.fa_assembly.RAST.CDS.1686 and bin1.fa_assembly.RAST.CDS.1686_mRNA

Vitamin B6 metabolism
1. O-Phospho-4-hydroxy-L-threonine phospho-lyase (adding water) (rxn03446_c0), EC 4.2.3.1
   H2O + 4-(Phosphonooxy)-threonine → Phosphate + 4-Hydroxy-L-threonine  (cytosol)
   Genes: bin1.fa_assembly.RAST.CDS.1544_mRNA and bin1.fa_assembly.RAST.CDS.1544
2. Pyridoxal 5-phosphate synthase (rxn05144_c0)
   L-Glutamine + Glyceraldehyde3-phosphate + D-Ribulose5-phosphate → 3 H2O + Phosphate + Pyridoxal phosphate + L-Glutamate + H+  (cytosol)
   Genes: bin1.fa_assembly.RAST.CDS.1611_mRNA and bin1.fa_assembly.RAST.CDS.1622 and bin1.fa_assembly.RAST.CDS.1622_mRNA and bin1.fa_assembly.RAST.CDS.1611

Alternate Carbon Metabolism
1. D-glucose aldose-ketose-isomerase (rxn00223_c0), EC 5.3.1.5
   D-Glucose ⇌ D-Fructose  (cytosol)
   Genes: bin1.fa_assembly.RAST.CDS.1091
2. D-mannose-6-phosphate aldose-ketose-isomerase (rxn00559_c0), EC 5.3.1.8
   D-mannose-6-phosphate ⇌ D-fructose-6-phosphate  (cytosol)
   Genes: bin1.fa_assembly.RAST.CDS.432_mRNA and bin1.fa_assembly.RAST.CDS.432

Sulfur metabolism
1. adenosine 3',5'-bisphosphate,sulfite:oxidized-thioredoxin oxidoreductase (3'-phosphoadenosine-5'-phosphosulfate -forming) (rxn05239_c0), EC 1.8.4.8
   3-phosphoadenylylsulfate + trdrd → Adenosine 3-5-bisphosphate + H+ + Sulfite + trdox  (cytosol)
   Genes: bin1.fa_assembly.RAST.CDS.208 and bin1.fa_assembly.RAST.CDS.1458
2. L-homocysteine hydrogen-sulfide-lyase (deaminating; 2-oxobutanoate-forming) (rxn00949_c0), EC 4.4.1.2
   H2O + Homocysteine → H2S + NH3 + H+ + 2-Oxobutyrate  (cytosol)

aerobic respiration I (cytochrome c)
1. fumarate reductase complex (i.e. FRD, involved in anaerobic respiration, repressed in aerobic respiration) (rxn09272_c0), EC 1.3.99.1, 1.3.5.1
   Succinate + Ubiquinone-8 → Fumarate + Ubiquinol-8  (cytosol)
   Genes: bin1.fa_assembly.RAST.CDS.1876_mRNA and bin1.fa_assembly.RAST.CDS.1876

Benzoate degradation
1. 4-Carboxymuconolactone carboxy-lyase (rxn02483_c0), EC 4.1.1.44
   H+ + 4-Carboxymuconolactone → CO2 + 3-oxoadipate-enol-lactone  (cytosol)
   Genes: bin1.fa_assembly.RAST.CDS.620_mRNA and bin1.fa_assembly.RAST.CDS.620

Central Metabolism
1. cyclic 2,3-diphosphoglycerate synthase (rxn02362_c0), EC 4.6.1.-
   ATP + DPG → ADP + Phosphate + H+ + cDPG  (cytosol)
   Genes: bin1.fa_assembly.RAST.CDS.2034 and bin1.fa_assembly.RAST.CDS.2034_mRNA

long-chain fatty acid activation
1. acyl-coenzyme A ligase (rxn09449_c0), EC 6.2.1.3
   ATP + CoA + ocdca → PPi + AMP + H+ + strcoa  (cytosol)
   Genes: bin1.fa_assembly.RAST.CDS.1210_mRNA and bin1.fa_assembly.RAST.CDS.1982 and bin1.fa_assembly.RAST.CDS.1982_mRNA and bin1.fa_assembly.RAST.CDS.1210 and bin1.fa_assembly.RAST.CDS.241_mRNA and bin1.fa_assembly.RAST.CDS.241
2. acyl-coenzyme A ligase (rxn05736_c0), EC 6.2.1.3
   ATP + CoA + Myristic acid → PPi + AMP + H+ + Myristoyl-CoA  (cytosol)
   Genes: bin1.fa_assembly.RAST.CDS.1210_mRNA and bin1.fa_assembly.RAST.CDS.1982 and bin1.fa_assembly.RAST.CDS.1982_mRNA and bin1.fa_assembly.RAST.CDS.1210 and bin1.fa_assembly.RAST.CDS.241_mRNA and bin1.fa_assembly.RAST.CDS.241

TCA cycle
1. Dihydrolipoamide:NAD+ oxidoreductase (rxn01241_c0), EC 1.8.1.4
   NAD + Dihydrolipoamide ⇌ NADH + H+ + Lipoamide  (cytosol)
   Genes: bin1.fa_assembly.RAST.CDS.1022_mRNA and bin1.fa_assembly.RAST.CDS.1022

Carbon fixation pathways in prokaryotes
1. Succinate:(acceptor) oxidoreductase (rxn00288_c0), EC 1.3.99.1
   FAD + Succinate + H+ → Fumarate + FADH2  (cytosol)
   Genes: bin1.fa_assembly.RAST.CDS.1876_mRNA and bin1.fa_assembly.RAST.CDS.1876

Glycerolipid metabolism
1. Glycerol:NAD+ oxidoreductase (rxn00763_c0), EC 1.1.1.1, 1.1.1.21, 1.1.1.-, 1.1.1.72
   NAD + Glycerol ⇌ NADH + H+ + D-Glyceraldehyde  (cytosol)
   Genes: bin1.fa_assembly.RAST.CDS.491

Cofactor and Prosthetic Group Metabolism
1. hydrogen peroxide reductase (thioredoxin) (rxn09296_c0), EC 1.11.1.-
   H2O2 + trdrd → 2 H2O + trdox  (cytosol)
   Genes: bin1.fa_assembly.RAST.CDS.1704_mRNA and bin1.fa_assembly.RAST.CDS.1704 and bin1.fa_assembly.RAST.CDS.528_mRNA and bin1.fa_assembly.RAST.CDS.528

lactate biosynthesis (archaea)
1. RXN-8075 (rxn24594_c0)
   Glyceraldehyde3-phosphate → Phosphate + enolaldehyde  (cytosol)
   Genes: bin1.fa_assembly.RAST.CDS.1034 and bin1.fa_assembly.RAST.CDS.1034_mRNA

reductive acetyl coenzyme A pathway I (homoacetogenic bacteria)
1. acetyl-CoA:corrinoid protein O-acetyltransferase (rxn19033_c0), EC 2.3.1.169
   Acetyl-CoA + Corrinoid-Fe-S-proteins [c0] ⇌ CoA + CO + CH3-Co(III)FeSP  (cytosol)
   Genes: bin1.fa_assembly.RAST.CDS.1816_mRNA and bin1.fa_assembly.RAST.CDS.1816
2. [c0] (rxn40505_c0), EC 1.2.7.4
   H2O + CO + 2 Oxidizedferredoxin ⇌ CO2 + 3 H+ + 2 Reducedferredoxin  (cytosol)
   Genes: (bin1.fa_assembly.RAST.CDS.1814 and bin1.fa_assembly.RAST.CDS.1815 and bin1.fa_assembly.RAST.CDS.1837) or (bin1.fa_assembly.RAST.CDS.1820 and bin1.fa_assembly.RAST.CDS.1820_mRNA)

methanogenesis from H2 and CO2
1. [c0] (rxn46184_c0), EC 1.2.7.12
   H2O + Formyl-methanofurans + 2 Oxidizedferredoxin ⇌ CO2 + H+ + Methanofurans + 2 Reducedferredoxin  (cytosol)
   Genes: bin1.fa_assembly.RAST.CDS.934_mRNA and bin1.fa_assembly.RAST.CDS.933_mRNA and bin1.fa_assembly.RAST.CDS.935_mRNA and bin1.fa_assembly.RAST.CDS.932 and bin1.fa_assembly.RAST.CDS.932_mRNA and bin1.fa_assembly.RAST.CDS.934 and bin1.fa_assembly.RAST.CDS.935 and bin1.fa_assembly.RAST.CDS.933
2. formylmethanofuran-tetrahydromethanopterin formyltransferase (rxn17445_c0), EC 2.3.1.101
   H+ + H4MPT + Formyl-methanofurans → 5-Formyl-H4MPT + Methanofurans  (cytosol)
   Genes: bin1.fa_assembly.RAST.CDS.1203_mRNA and bin1.fa_assembly.RAST.CDS.1017 and bin1.fa_assembly.RAST.CDS.1203

methanogenesis from acetate
1. 5-methyltetrahydrosarcinapterin:corrinoid/iron-sulfur protein Co-methyltransferase (rxn23239_c0), EC 2.1.1.245
   1-[4-({(1R)-1-[(6S,7S)-2-amino-5,7-dimethyl-4-oxo-3,4,5,6,7,8-hexahydropteridin-6-yl]ethyl}amino)phenyl]-5-O-[5-O-({[(2S)-4-carboxylato-1-{[(1S)-1,3-dicarboxylatopropyl]amino}-1-oxobutan-2-yl]oxy}phosphinato)-alpha-DD-ribofuranosyl]-1-deoxy-D-ribitol + Corrinoid-Fe-S-proteins [c0] → tetrahydrosarcinapterin + CH3-Co(III)FeSP  (cytosol)
   Genes: (bin1.fa_assembly.RAST.CDS.1818 and bin1.fa_assembly.RAST.CDS.1818_mRNA) or (bin1.fa_assembly.RAST.CDS.1819 and bin1.fa_assembly.RAST.CDS.1819_mRNA)

pyruvate fermentation to acetate and lactate I
1. pyruvate:NAD+ 2-oxidoreductase (CoA-acetylating) (rxn00154_c0), EC 1.8.1.4, 1.2.4.1, 1.2.1.-, 2.3.1.12
   NAD + CoA + Pyruvate ⇌ NADH + CO2 + Acetyl-CoA  (cytosol)
   Genes: bin1.fa_assembly.RAST.CDS.1022_mRNA and bin1.fa_assembly.RAST.CDS.1022

S-methyl-5'-thioadenosine degradation III
1. S-methyl-5'-thioadenosine amidohydrolase (rxn16503_c0), EC 3.5.4.31
   H2O + H+ + 5-Methylthioadenosine ⇌ NH3 + 5'-Deoxy-5'-methylthioinosine  (cytosol)
   Genes: bin1.fa_assembly.RAST.CDS.1954 or bin1.fa_assembly.RAST.CDS.1954

factor 420 biosynthesis
1. [c0] (rxn42355_c0), EC 2.5.1.147
   S-Adenosyl-L-methionine + L-Tyrosine + 4--1-D-Ribitylamino-5-aminouracil → L-Methionine + H+ + 5'-Deoxyadenosine + Iminoglycine + 1-({5-amino-5-[(4-hydroxyphenyl)methyl]-2,6-dioxo-1,2,5,6-tetrahydropyrimidin-4-yl}amino)-1-deoxy-D-ribitol  (cytosol)
   Genes: bin1.fa_assembly.RAST.CDS.1630_mRNA and bin1.fa_assembly.RAST.CDS.1883 and bin1.fa_assembly.RAST.CDS.1630 and bin1.fa_assembly.RAST.CDS.2288 and bin1.fa_assembly.RAST.CDS.1883_mRNA and bin1.fa_assembly.RAST.CDS.2288_mRNA and bin1.fa_assembly.RAST.CDS.1375 and bin1.fa_assembly.RAST.CDS.1375_mRNA
2. [c0] (rxn43368_c0), EC 4.3.1.32
   S-Adenosyl-L-methionine + 1-({5-amino-5-[(4-hydroxyphenyl)methyl]-2,6-dioxo-1,2,5,6-tetrahydropyrimidin-4-yl}amino)-1-deoxy-D-ribitol → NH3 + L-Methionine + H+ + 5'-Deoxyadenosine + 7,8-didemethyl-8-hydroxy-5-deazariboflavin  (cytosol)
   Genes: bin1.fa_assembly.RAST.CDS.1630_mRNA and bin1.fa_assembly.RAST.CDS.1883 and bin1.fa_assembly.RAST.CDS.1630 and bin1.fa_assembly.RAST.CDS.2288 and bin1.fa_assembly.RAST.CDS.1883_mRNA and bin1.fa_assembly.RAST.CDS.2288_mRNA and bin1.fa_assembly.RAST.CDS.1375 and bin1.fa_assembly.RAST.CDS.1375_mRNA

superpathway of branched chain amino acid biosynthesis
1. (R)-2,3-Dihydroxy-3-methylbutanoate:NADP+ oxidoreductase (isomerizing) (rxn15466_c0), EC 1.1.1.86
   NADP + (2R)-2,3-dihydroxy-3-methylbutanoate ⇌ NADPH + H+ + (2S)-2-hydroxy-2-methyl-3-oxobutanoate  (cytosol)
   Genes: bin1.fa_assembly.RAST.CDS.1932 and bin1.fa_assembly.RAST.CDS.1932_mRNA

bis(tungstenpterin) cofactor biosynthesis
1. tungstate transport via ABC system (periplasm) (rxn09333_c0), EC 7.3.2.g
   H2O [cytosol] + ATP [cytosol] + tungstate [extracellular space] → ADP [cytosol] + Phosphate [cytosol] + H+ [cytosol] + tungstate [cytosol]
   Genes: bin1.fa_assembly.RAST.CDS.938_mRNA and bin1.fa_assembly.RAST.CDS.939_mRNA and bin1.fa_assembly.RAST.CDS.938 and bin1.fa_assembly.RAST.CDS.939

ATP biosynthesis
1. F(1)-ATPase (rxn08173_c0), EC 3.6.3.14, 7.1.2.2
   ADP [cytosol] + Phosphate [cytosol] + 4 H+ [extracellular space] ⇌ H2O [cytosol] + ATP [cytosol] + 3 H+ [cytosol]
   Genes: (bin1.fa_assembly.RAST.CDS.884 and bin1.fa_assembly.RAST.CDS.884_mRNA) or (bin1.fa_assembly.RAST.CDS.882 and bin1.fa_assembly.RAST.CDS.882_mRNA) or (bin1.fa_assembly.RAST.CDS.880_mRNA and bin1.fa_assembly.RAST.CDS.880) or (bin1.fa_assembly.RAST.CDS.881 and bin1.fa_assembly.RAST.CDS.881_mRNA) or (bin1.fa_assembly.RAST.CDS.883_mRNA and bin1.fa_assembly.RAST.CDS.883) or (bin1.fa_assembly.RAST.CDS.886_mRNA and bin1.fa_assembly.RAST.CDS.886 and bin1.fa_assembly.RAST.CDS.904 and bin1.fa_assembly.RAST.CDS.904_mRNA) or (bin1.fa_assembly.RAST.CDS.885_mRNA and bin1.fa_assembly.RAST.CDS.905_mRNA and bin1.fa_assembly.RAST.CDS.905 and bin1.fa_assembly.RAST.CDS.885) or (bin1.fa_assembly.RAST.CDS.1852_mRNA and bin1.fa_assembly.RAST.CDS.1852) or (bin1.fa_assembly.RAST.CDS.1853_mRNA and bin1.fa_assembly.RAST.CDS.1853)

bis(guanylyl molybdenum cofactor) biosynthesis
1. [c0] (rxn41683_c0)
   H+ + Molybdopterin + Mo-molybdopterin ⇌ H2O + bis(molybdenum cofactor)  (cytosol)
   Genes: bin1.fa_assembly.RAST.CDS.575_mRNA and bin1.fa_assembly.RAST.CDS.575
2. [c0] (rxn44539_c0), EC 2.7.7.77
   2 GTP + bis(molybdenum cofactor) ⇌ 2 PPi + bis(guanylyl molybdopterin) cofactor  (cytosol)
   Genes: bin1.fa_assembly.RAST.CDS.575_mRNA and bin1.fa_assembly.RAST.CDS.575

6-hydroxymethyl-dihydropterin diphosphate biosynthesis II (Methanocaldococcus)
1. GTP cyclohydrolase IV (rxn20834_c0), EC 3.5.4.39
   H2O + GTP → PPi + Formate + 2 H+ + (4R)-4-[(S)-(2-amino-4-oxo-3,4,7,8-tetrahydropteridin-6-yl)(hydroxy)methyl]-1,3,2-dioxaphospholan-2-olate 2-oxide  (cytosol)
   Genes: bin1.fa_assembly.RAST.CDS.1373 and bin1.fa_assembly.RAST.CDS.1373_mRNA and bin1.fa_assembly.RAST.CDS.519 and bin1.fa_assembly.RAST.CDS.519_mRNA

prenylated FMNH2 biosynthesis
1. [c0] (rxn46694_c0), EC 2.5.1.129
   FMNH2 + DMAP ⇌ Phosphate + 3,3,4,5-tetramethyl-7-[(2S,3S,4R)-2,3,4-trihydroxy-5-(phosphonatooxy)pentyl]-2,3-dihydro-1H,7H-naphtho[1,8-fg]pteridine-9,11(8H,10H)-dione  (cytosol)
   Genes: bin1.fa_assembly.RAST.CDS.579_mRNA and bin1.fa_assembly.RAST.CDS.579

methyl-coenzyme M oxidation to CO2
1. FTRMBARK-RXN (rxn19735_c0), EC 2.3.1.-
   5-formyl-H4SPT + Methanofurans → H+ + tetrahydrosarcinapterin + Formyl-methanofurans  (cytosol)
   Genes: bin1.fa_assembly.RAST.CDS.1203_mRNA and bin1.fa_assembly.RAST.CDS.1017 and bin1.fa_assembly.RAST.CDS.1203
2. MTDMBARK-RXN (rxn20214_c0), EC 1.5.99.-
   2 H+ + 5,10-Methylene-H4SPT + Oxidized-Factor-F420 ⇌ methenyl-tetrahydrosarcinapterin + Reduced-Factor-F420  (cytosol)
   Genes: bin1.fa_assembly.RAST.CDS.1968 and bin1.fa_assembly.RAST.CDS.1968_mRNA

guanylyl molybdenum cofactor biosynthesis
1. MobA (rxn26021_c0), EC 2.7.7.77
   GTP + Mo-molybdopterin ⇌ PPi + MGD  (cytosol)
   Genes: bin1.fa_assembly.RAST.CDS.575_mRNA and bin1.fa_assembly.RAST.CDS.575

thioredoxin pathway
1. NADPH-thioredoxin reductase (rxn27318_c0), EC 1.8.1.9
   NADP + Red-Thioredoxin ⇌ NADPH + H+ + Ox-Thioredoxin  (cytosol)
   Genes: bin1.fa_assembly.RAST.CDS.1739_mRNA and bin1.fa_assembly.RAST.CDS.1739

thiazole biosynthesis I (facultative anaerobic bacteria)
1. [c0] (rxn43837_c0)
   C15812 + Adenylated-ThiS-Proteins + 2 Reducedferredoxin → AMP + Sulfur-Carrier-Proteins-ThiI + C-terminal Gly-NH-CH(2)-C(O)SH residue + 2 Oxidizedferredoxin  (cytosol)
   Genes: bin1.fa_assembly.RAST.CDS.2199_mRNA and bin1.fa_assembly.RAST.CDS.2199 and bin1.fa_assembly.RAST.CDS.1013 and bin1.fa_assembly.RAST.CDS.1013_mRNA

thiazole component of thiamine diphosphate biosynthesis I
1. cysteine:[ThiI sulfur-carrier protein]-L-cysteine sulfurtransferase desulfurase (rxn45692_c0)
   L-Cysteine + Sulfur-Carrier-Proteins-ThiI → L-Alanine + C15812  (cytosol)
   Genes: bin1.fa_assembly.RAST.CDS.1118

archaetidylinositol biosynthesis
1. [c0] (rxn44994_c0), EC 2.7.8.39
   Inositol 3-phosphate + 5'-O-[({[(2S)-2,3-bis{[(3R,7R,11R)-3,7,11,15-tetramethylhexadecyl]oxy}propoxy]phosphinato}oxy)phosphinato]cytidine → CMP + H+ + (2S)-2,3-bis{[(3R,7R,11R)-3,7,11,15-tetramethylhexadecyl]oxy}propyl (1S,2R,3S,4S,5R,6R)-2,3,4,6-tetrahydroxy-5-(phosphonatooxy)cyclohexyl phosphate  (cytosol)
   Genes: bin1.fa_assembly.RAST.CDS.871
2. [c0] (rxn47256_c0)
   H2O + (2S)-2,3-bis{[(3R,7R,11R)-3,7,11,15-tetramethylhexadecyl]oxy}propyl (1S,2R,3S,4S,5R,6R)-2,3,4,6-tetrahydroxy-5-(phosphonatooxy)cyclohexyl phosphate → Phosphate + 2,3-O-diphytanyl-sn-glycero-1-phospho-myo-inositol  (cytosol)
   Genes: bin1.fa_assembly.RAST.CDS.871

Lysine degradation
1. 6-Amino-2-oxohexanoate cyclation (rxn02916_c0)
   2-Oxo-6-aminocaproate → H2O + H+ + delta1-Piperideine-2-carboxylate  (cytosol)

Tryptophan metabolism
1. rxn02989 (rxn02989_c0)
   2-Amino-3-carboxymuconate semialdehyde → H2O + Quinolinate  (cytosol)

Nucleotide Salvage Pathway
1. ATP aminohydrolase (rxn00064_c0), EC 3.5.4.18
   H2O + ATP + H+ → NH3 + ITP  (cytosol)

aminopropanol phosphate biosynthesis II
1. L-2-amino-3-oxobutanoate decarboxylation (spontaneous) (rxn02666_c0)
   H+ + L-2-Amino-acetoacetate → CO2 + Aminoacetone  (cytosol)

Transport, Vacuolar
1. CO2 transporter via diffusion (rxn05467_c0)
   CO2 [extracellular space] ⇌ CO2 [cytosol]

L-lysine degradation VII
1. RXN-8243 (rxn24718_c0)
   H2O2 + 2-Oxo-6-aminocaproate → H2O + CO2 + 5-Aminopentanoate  (cytosol)

Oxidoreduction of electron transfer metabolites
1. NADH dehydrogenase (ubiquinone-8 & 3.5 protons) (rxn10122_c0), EC 1.6.5.3
   NADH [cytosol] + 4.5 H+ [cytosol] + Ubiquinone-8 [cytosol] → NAD [cytosol] + 3.5 H+ [extracellular space] + Ubiquinol-8 [cytosol]

Taurine and hypotaurine metabolism
1. acetyl-CoA:phosphate acetyltransferase (rxn00173_c0), EC 2.3.1.8
   Phosphate + Acetyl-CoA → CoA + Acetylphosphate  (cytosol)
2. ATP:acetate phosphotransferase (rxn00225_c0), EC 2.7.2.1, 2.7.2.15
   ADP + Acetylphosphate → ATP + Acetate  (cytosol)

coenzyme M biosynthesis I
1. sulfomethyl thiazolidine synthase (rxn10603_c0)
   L-Cysteine + Sulfoacetaldehyde → 2-(sulfomethyl)thiazolidine-4-carboxylic acid + H2O  (cytosol)
2. coenzyme M synthase (rxn10479_c0)
   sulfoethylcysteine + H2O → NH3 + Pyruvate + CoM  (cytosol)

Threonine and Lysine Metabolism
1. diaminopimelate dehydrogenase (rxn10484_c0)
   NADPH + NH3 + 2 H+ + tetrahydrodipicolinate → NADP + meso-2,6-Diaminopimelate  (cytosol)

Vitamins & Cofactor Biosynthesis
1. 2-phospho-L-lactate synthase (rxn10420_c0)
   GTP + L-Lactate → GDP + H+ + 2-phospho-L-lactate  (cytosol)
2. LPPG synthetase (rxn10567_c0)
   2-phospho-L-lactate + GTP → PPi + lactyl-(2)-diphospho-(5')-guanosine  (cytosol)

1,3-propanediol biosynthesis (engineered)
1. D-glucose transport in via proton symport (rxn05573_c0)
   D-Glucose [extracellular space] + H+ [extracellular space] → D-Glucose [cytosol] + H+ [cytosol]

Coenzyme M Biosynthesis
1. sulfoethylcysteine synthase (rxn10598_c0)
   NADH + H+ + 2-(sulfomethyl)thiazolidine-4-carboxylic acid → NAD + sulfoethylcysteine  (cytosol)

Coenzyme B Biosynthesis
1. 7-mercaptoheptanoate synthase (rxn10424_c0)
   7-oxoheptanoic acid + NADH + H+ + L-Cysteine → 7-mercaptoheptanoic acid + NAD + L-Serine  (cytosol)

Cysteine Metabolism
1. Adenosine 3',5'-bisphosphate 3'-phosphohydrolase (rxn00137_c0), EC 3.1.3.7
   H2O + Adenosine 3-5-bisphosphate → Phosphate + AMP  (cytosol)

Nucleotide Metabolism
1. adenylate kinase (Inorganic triphosphate) (rxn10052_c0)
   AMP + Triphosphate → ADP + PPi  (cytosol)

thiazole biosynthesis II (aerobic bacteria)
1. thiazole synthase (rxn27289_c0), EC 2.8.1.10
   1-deoxy-D-xylulose5-phosphate + Iminoglycine + C-terminal Gly-NH-CH(2)-C(O)SH residue → (2R,5Z)-4-methyl-5-[2-(phosphonatooxy)ethylidene]-2,5-dihydro-1,3-thiazole-2-carboxylate + 2 H2O + H+ + C-terminal Gly-Gly residue  (cytosol)
2. ATP:[ThiS] adenylyltransferase (rxn25839_c0), EC 2.7.7.73
   ATP + C-terminal Gly-Gly residue → PPi + Adenylated-ThiS-Proteins  (cytosol)

thiamine diphosphate biosynthesis I (E. coli)
1. thiamin phosphate synthase (rxn23043_c0), EC 2.5.1.3
   2 H+ + 4-Amino-2-methyl-5-diphosphomethylpyrimidine + (2R,5Z)-4-methyl-5-[2-(phosphonatooxy)ethylidene]-2,5-dihydro-1,3-thiazole-2-carboxylate → CO2 + PPi + Thiamine phosphate  (cytosol)